One subsystem of AGORA2 Streptococcus pneumoniae GA13430, a genome-scale metabolic model of Streptococcus pneumoniae GA13430, version 2.01: 52 reactions and 21 genes.

1. CDP-glycerol polyglycerophosphate glycerophosphotransferase
   N-Acetyl-beta-D-mannosaminyl-1,4-N-acetyl-D- glucosaminyldiphosphoundecaprenol + 45 CDPglycerol ⇌ 45 CMP + 45 H+ + Prenol-45n teichoic acid  (cytosol)
   MetaNetX MNXR28650

2. D-alanine-polyphosphoribitol ligase
   45 D-alanine + 45 ATP + Prenol-45n teichoic acid → 45 AMP + 45 H2O + 45 Diphosphate + Prenol-45n teichoic acid-alanine substituted  (cytosol)
   Genes: CN23_RS13685 and CN23_RS13690 and CN23_RS13695 and CN23_RS13680
   MetaNetX MNXR28649

3. Teichoic acid D-alanine substituted export
   Peptidoglycan polymer (n-1 subunits) + Prenol-45n teichoic acid-alanine substituted ⇌ glycerol teichoic acid (n=45), linked, D-ala substituted + Undecaprenyl phosphate  (cytosol)
   MetaNetX MNXR28654

4. UDP-N-acetylglucosamine:undecaprenylphosphate N-acetylglucosamine -1-phosphate transferase, EC 2.7.8.33
   UDP-N-acetyl-alpha-D-glucosamine(2-) + Undecaprenyl phosphate → UMP + Undecaprenyl diphospho N-acetyl-glucosamine  (cytosol)
   MetaNetX MNXR81467

5. Minor teichoic acid synthesis (n=30)
   H2O + 30 UDP-N-acetyl-D-galactosamine(2-) + 30 UDPglucose ⇌ minor teichoic acid (acetylgalactosamine glucose phosphate, n=30) + 30 UDP + 30 UMP  (cytosol)
   MetaNetX MNXR84311

6. phospho-N-acetylmuramoyl-pentapeptide-transferase (gamma-glutamate), EC 2.7.8.13
   UDP-N-acetylmuramoyl-L-alanyl-gamma-D-glutamyl-L-lysyl-D-alanyl-D-alanine + Undecaprenyl phosphate → Undecaprenyl-diphospho-N-acetylmuramoyl-L-alanyl-gamma-D-glutamyl-L-lysyl-D-alanyl-D-alanine + UMP  (cytosol)
   Genes: CN23_RS04675
   MetaNetX MNXR55822

7. UDP-N-acetylglucosamine-N-acetylmuramyl-(pentapeptide)pyrophosphoryl-undecaprenol N-acetylglucosamine transferase, EC 2.4.1.227
   Undecaprenyl-diphospho-N-acetylmuramoyl-L-alanyl-gamma-D-glutamyl-L-lysyl-D-alanyl-D-alanine + UDP-N-acetyl-alpha-D-glucosamine(2-) → H+ + Undecaprenyl-diphospho-N-acetylmuramoyl-(N-acetylglucosamine)-L-alanyl-gamma-D-glutamyl-L-lysyl-D-alanyl-D-alanine + UDP  (cytosol)
   Genes: CN23_RS06125
   MetaNetX MNXR55984

8. glutamine synthetase (uaaGgla), EC 6.3.1.2
   ATP + Ammonium + Undecaprenyl-diphospho-N-acetylmuramoyl-(N-acetylglucosamine)-L-alanyl-gamma-D-glutamyl-L-lysyl-D-alanyl-D-alanine → ADP + H+ + phosphate + Undecaprenyl-diphospho-N-acetylmuramoyl-(N-acetylglucosamine)-L-alanyl-D-isoglutaminyl-L-lysyl-D-alanyl-D-alanine  (cytosol)
   Genes: CN23_RS05350
   MetaNetX MNXR83020

9. phospho-N-acetylmuramoyl-pentapeptide-transferase (meso-2,6-diaminopimelate), EC 2.7.8.13
   Undecaprenyl phosphate + UDP-N-acetylmuramoyl-L-alanyl-D-glutamyl-meso-2,6-diaminopimeloyl-D-alanyl-D-alanine → Undecaprenyl-diphospho-N-acetylmuramoyl-L-alanyl-D-glutamyl-meso-2,6-diaminopimeloyl-D-alanyl-D-alanine + UMP  (cytosol)
   Genes: CN23_RS04675
   MetaNetX MNXR4101

10. UDP-N-acetylglucosamine-N-acetylmuramyl-(pentapeptide)pyrophosphoryl-undecaprenol N-acetylglucosamine transferase, EC 2.4.1.227
   UDP-N-acetyl-alpha-D-glucosamine(2-) + Undecaprenyl-diphospho-N-acetylmuramoyl-L-alanyl-D-glutamyl-meso-2,6-diaminopimeloyl-D-alanyl-D-alanine → H+ + Undecaprenyl-diphospho-N-acetylmuramoyl-(N-acetylglucosamine)-L-ala-D-glu-meso-2,6-diaminopimeloyl-D-ala-D-ala + UDP  (cytosol)
   Genes: CN23_RS06125
   MetaNetX MNXR55985

11. glutamine synthetase (uaagmda), EC 6.3.1.2
   ATP + Ammonium + Undecaprenyl-diphospho-N-acetylmuramoyl-(N-acetylglucosamine)-L-ala-D-glu-meso-2,6-diaminopimeloyl-D-ala-D-ala → ADP + H+ + phosphate + Undecaprenyl-diphospho-N-acetylmuramoyl-(N-acetylglucosamine)-L-alanyl-D-glutaminyl-meso-2,6-diaminopimeloyl-D-alanyl-D-alanine  (cytosol)
   Genes: CN23_RS05350
   MetaNetX MNXR83021

12. Peptidoglycan subunit synthesis
   Peptidoglycan polymer (n-1 subunits) + H+ + Undecaprenyl-diphospho-N-acetylmuramoyl-(N-acetylglucosamine)-L-ala-D-glu-meso-2,6-diaminopimeloyl-D-ala-D-ala → Peptidoglycan polymer (n subunits) + CO2 + Undecaprenyl diphosphate  (cytosol)
   Genes: CN23_RS04800 or CN23_RS13290 or CN23_RS12755
   MetaNetX MNXR67415

13. undecaprenyl-diphosphatase, EC 3.6.1.27
   H2O + Undecaprenyl diphosphate → H+ + phosphate + Undecaprenyl phosphate  (cytosol)
   Genes: CN23_RS05205
   MetaNetX MNXR55989

14. Teichoic acid glucose substituted export
   Peptidoglycan polymer (n-1 subunits) + Prenol-45n teichoic acid-glucose substituted ⇌ glycerol teichoic acid (n=45), linked, glucose substituted + Undecaprenyl phosphate  (cytosol)
   MetaNetX MNXR28653

15. Teichoic acid unsubstituted export
   Peptidoglycan polymer (n-1 subunits) + Prenol-45n teichoic acid ⇌ glycerol teichoic acid (n=45), linked, unsubstituted + Undecaprenyl phosphate  (cytosol)
   MetaNetX MNXR28652

16. Polyglycerol-phosphate alpha-glucosyltransferase
   Prenol-45n teichoic acid + 45 UDPglucose ⇌ 45 H+ + Prenol-45n teichoic acid-glucose substituted + 45 UDP  (cytosol)
   MetaNetX MNXR80491

17. glucosamine-1-phosphate N-acetyltransferase, EC 2.3.1.157
   Acetyl-CoA + D-Glucosamine 1-phosphate → N-Acetyl-D-glucosamine 1-phosphate + CoA + H+  (cytosol)
   Genes: 760770.3.913_5_4.peg
   MetaNetX MNXR2417

18. glutamine synthetase (uaaAgld), EC 6.3.1.2
   ATP + Ammonium + Undecaprenyl-diphospho-N-acetylmuramoyl-(N-acetylglucosamine)-L-alanyl-D-glutamyl-L-lysyl-D-alanyl-D-alanine → ADP + H+ + phosphate + Undecaprenyl-diphospho-N-acetylmuramoyl-(N-acetylglucosamine)-L-alanyl-D-glutaminyl-L-lysyl-D-alanyl-D-alanine  (cytosol)
   Genes: CN23_RS05350
   MetaNetX MNXR83019

19. Hexadecanoyl(palmitoyl)-glycerol-3-phosphate O-acyltransferase
   Glycerol 3-phosphate + fa6coa,Iso-C16:0 CoA Isohexadecanoyl-CoA ⇌ 1-hexadecanoyl-sn-glycerol 3-phosphate + CoA  (cytosol)
   Genes: CN23_RS03430 and CN23_RS06910
   MetaNetX MNXR80496

20. isoheptadecanoyl-UDP-glucosyltransferase (monoglucosyl)
   1,2-Diisoheptadecanoyl-sn-glycerol + UDPglucose ⇌ H+ + Monoglucosyl-1,2 diisoheptadecanoylglycerol + UDP  (cytosol)
   MetaNetX MNXR80528

21. isoheptadecanoyl-UDP-glucosyltransferase (diglucosyl)
   Monoglucosyl-1,2 diisoheptadecanoylglycerol + UDPglucose ⇌ Diglucosyl-1,2 diisoheptadecanoylglycerol + H+ + UDP  (cytosol)
   MetaNetX MNXR80519

22. isoheptadecanoyl-lipoteichoic acid synthesis (n=24), linked, unsubstituted, EC 2.7.8.12
   24 CDPglycerol + Diglucosyl-1,2 diisoheptadecanoylglycerol ⇌ 24 CMP + 24 H+ + Isoheptadecanoyllipoteichoic acid (n=24), linked, unsubstituted  (cytosol)
   MetaNetX MNXR28749

23. Isoheptadecanoyl-lipoteichoic acid synthesis n=24 linked glucose substituted
   Isoheptadecanoyllipoteichoic acid (n=24), linked, unsubstituted + 24 UDPglucose ⇌ 24 H+ + Isoheptadecanoyllipoteichoic acid (n=24), linked, glucose substituted + 24 UDP  (cytosol)
   MetaNetX MNXR80537

24. Isoheptadecanoyl-lipoteichoic acid synthesis n=24 unlinked D-alanine substituted
   24 D-alanine + 24 ATP + Isoheptadecanoyllipoteichoic acid (n=24), linked, unsubstituted → 24 AMP + 24 H2O + Isoheptadecanoyllipoteichoic acid (n=24), linked, D-alanine substituted + 24 Diphosphate  (cytosol)
   Genes: CN23_RS13680
   MetaNetX MNXR28776

25. isoheptadecanoyl-lipoteichoic acid synthesis (n=24), linked, N-acetylglucosamine substituted, EC 2.7.8.-
   Isoheptadecanoyllipoteichoic acid (n=24), linked, unsubstituted + 24 UDP-N-acetyl-alpha-D-glucosamine(2-) ⇌ 24 H+ + Isoheptadecanoyllipoteichoic acid (n=24), linked, N-acetyl-D-glucosamine + 24 UDP  (cytosol)
   MetaNetX MNXR67457

26. phosphoglucosamine mutase, EC 5.4.2.10
   D-Glucosamine 1-phosphate ⇌ D-Glucosamine 6-phosphate  (cytosol)
   Genes: 760770.3.1481_3.peg
   MetaNetX MNXR4183

27. Stearoyl-glycerol-3-phosphate O-acyltransferase
   Glycerol 3-phosphate + Stearoyl-CoA (n-C18:0CoA) → 1-octadecanoyl-sn-glycerol 3-phosphate + CoA  (cytosol)
   Genes: CN23_RS06910 and CN23_RS03430
   MetaNetX MNXR92341

28. Stearoyl-UDP-glucosyltransferase monoglucosyl
   1,2-Diacyl-sn-glycerol (dioctadecanoyl, n-C18:0) + UDPglucose → H+ + Monoglucosyl-1,2 distearoylglycerol + UDP  (cytosol)
   MetaNetX MNXR94335

29. Stearoyl-UDP-glucosyltransferase diglucosyl
   Monoglucosyl-1,2 distearoylglycerol + UDPglucose → Diglucosyl-1,2 distearoylglycerol + H+ + UDP  (cytosol)
   MetaNetX MNXR80518

30. stearoyl-lipoteichoic acid synthesis (n=24), linked, unsubstituted, EC 2.7.8.12
   24 CDPglycerol + Diglucosyl-1,2 distearoylglycerol ⇌ 24 CMP + 24 H+ + Stearoyllipoteichoic acid (n=24), linked, unsubstituted  (cytosol)
   MetaNetX MNXR28748

31. Stearoyl-lipoteichoic acsd synthesis n=24 linked glucose substituted
   Stearoyllipoteichoic acid (n=24), linked, unsubstituted + 24 UDPglucose ⇌ 24 H+ + Stearoyllipoteichoic acid (n=24), linked, glucose substituted + 24 UDP  (cytosol)
   MetaNetX MNXR80536

32. Stearoyl-lipoteichoic acid synthesis n=24 unlinked D-alanine substituted
   24 D-alanine + 24 ATP + Stearoyllipoteichoic acid (n=24), linked, unsubstituted → 24 AMP + 24 H2O + 24 Diphosphate + Stearoyllipoteichoic acid (n=24), linked, D-alanine substituted  (cytosol)
   Genes: CN23_RS13680
   MetaNetX MNXR28775

33. stearoyl-lipoteichoic acid synthesis (n=24), linked, N-acetylglucosamine substituted, EC 2.7.8.-
   Stearoyllipoteichoic acid (n=24), linked, unsubstituted + 24 UDP-N-acetyl-alpha-D-glucosamine(2-) ⇌ 24 H+ + Stearoyllipoteichoic acid (n=24), linked, N-acetyl-D-glucosamine + 24 UDP  (cytosol)
   MetaNetX MNXR67456

34. Tetradecanoyl-CoA(myristoyl)-glycerol-3-phosphate O-acyltransferase
   Glycerol 3-phosphate + Tetradecanoyl-CoA (n-C14:0CoA) ⇌ 1-tetradecanoyl-sn-glycerol 3-phosphate + CoA  (cytosol)
   Genes: CN23_RS06910 and CN23_RS03430
   MetaNetX MNXR28660

35. DTDP-4-Dehydrorhamnose 3, 5-Epimerase, EC 5.1.3.13
   dTDP-4-dehydro-6-deoxy-alpha-D-glucose(2-) → dTDP-4-dehydro-6-deoxy-L-mannose(2-)  (cytosol)
   Genes: CN23_RS04765
   MetaNetX MNXR74752

36. anteisoheptadecanoyl-lipoteichoic acid synthesis (n=24), linked, unsubstituted, EC 2.7.8.12
   24 CDPglycerol + Diglucosyl-1,2 dianteisoheptadecanoylglycerol ⇌ Anteisoheptadecanoyllipoteichoic acid (n=24), linked, unsubstituted + 24 CMP + 24 H+  (cytosol)
   MetaNetX MNXR28750

37. Anteisoheptadecanoyl-lipoteichoic acid synthesis n=24 linked glucose substituted
   Anteisoheptadecanoyllipoteichoic acid (n=24), linked, unsubstituted + 24 UDPglucose ⇌ Anteisoheptadecanoyllipoteichoic acid (n=24), linked, glucose substituted + 24 H+ + 24 UDP  (cytosol)
   MetaNetX MNXR80538

38. Anteisoheptadecanoyl-lipoteichoic acid synthesis n=24 unlinked D-alanine substituted
   Anteisoheptadecanoyllipoteichoic acid (n=24), linked, unsubstituted + 24 D-alanine + 24 ATP → Anteisoheptadecanoyllipoteichoic acid (n=24), linked, D-alanine substituted + 24 AMP + 24 H2O + 24 Diphosphate  (cytosol)
   Genes: CN23_RS13680
   MetaNetX MNXR28777

39. anteisoheptadecanoyl-lipoteichoic acid synthesis (n=24), linked, N-acetylglucosamine substituted, EC 2.7.8.-
   Anteisoheptadecanoyllipoteichoic acid (n=24), linked, unsubstituted + 24 UDP-N-acetyl-alpha-D-glucosamine(2-) ⇌ Anteisoheptadecanoyllipoteichoic acid (n=24), linked, N-acetyl-D-glucosamine + 24 H+ + 24 UDP  (cytosol)
   MetaNetX MNXR67458

40. Myristoyl-lipoteichoic acid synthesis n=24 unlinked D-alanine substituted
   24 D-alanine + 24 ATP + Myristoyllipoteichoic acid (n=24), linked, unsubstituted → 24 AMP + 24 H2O + Myristoyllipoteichoic acid (n=24), linked, D-alanine substituted + 24 Diphosphate  (cytosol)
   Genes: CN23_RS13680
   MetaNetX MNXR94336

41. Palmitoyl-lipoteichoic acid synthesis n=24 unlinked D-alanine substituted
   24 D-alanine + 24 ATP + Palmitoyllipoteichoic acid (n=24), linked, unsubstituted → 24 AMP + 24 H2O + Palmitoyllipoteichoic acid (n=24), linked, D-alanine substituted + 24 Diphosphate  (cytosol)
   Genes: CN23_RS13680
   MetaNetX MNXR28773

42. Anteisopentadecanoyl-lipoteichoic acid synthesis n=24 unlinked D-alanine substituted
   Anteisopentadecanoyllipoteichoic acid (n=24), linked, unsubstituted + 24 D-alanine + 24 ATP → Anteisopentadecanoyllipoteichoic acid (n=24), linked, D-alanine substituted + 24 AMP + 24 H2O + 24 Diphosphate  (cytosol)
   Genes: CN23_RS13680
   MetaNetX MNXR80543

43. Isotetradecanoyl-lipoteichoic acid synthesis n=24 unlinked D-alanine substituted
   24 D-alanine + 24 ATP + Isotetradecanoyllipoteichoic acid (n=24), linked, unsubstituted → 24 AMP + 24 H2O + Isotetradecanoyllipoteichoic acid (n=24), linked, D-alanine substituted + 24 Diphosphate  (cytosol)
   Genes: CN23_RS13680
   MetaNetX MNXR28778

44. Isopentadecanoyl-lipoteichoic acid synthesis n=24 unlinked D-alanine substituted
   24 D-alanine + 24 ATP + Isopentadecanoyllipoteichoic acid (n=24), linked, unsubstituted → 24 AMP + 24 H2O + Isopentadecanoyllipoteichoic acid (n=24), linked, D-alanine substituted + 24 Diphosphate  (cytosol)
   Genes: CN23_RS13680
   MetaNetX MNXR28779

45. Isohexadecanoyl-lipoteichoic acid synthesis n=24 unlinked D-alanine substituted
   24 D-alanine + 24 ATP + Isohexadecanoyllipoteichoic acid (n=24), linked, unsubstituted → 24 AMP + 24 H2O + Isohexadecanoyllipoteichoic acid (n=24), linked, D-alanine substituted + 24 Diphosphate  (cytosol)
   Genes: CN23_RS13680
   MetaNetX MNXR28781

46. UDP-N-acetylenolpyruvoylglucosamine reductase, EC 1.1.1.158
   H+ + NADPH + UDP-N-acetyl-3-O-(1-carboxyvinyl)-D-glucosamine → NADP+ + UDP-N-acetylmuramate  (cytosol)
   Genes: CN23_RS09515
   MetaNetX MNXR55988

47. UDP-N-acetylmuramoyl-L-alanine synthetase, EC 6.3.2.8
   L-alanine + ATP + UDP-N-acetylmuramate → ADP + H+ + phosphate + UDP-N-acetylmuramoyl-L-alanine  (cytosol)
   Genes: CN23_RS10125
   MetaNetX MNXR55986

48. UDP-N-acetylmuramoyl-L-alanyl-D-glutamate synthetase, EC 6.3.2.9
   ATP + D-Glutamate + UDP-N-acetylmuramoyl-L-alanine → ADP + H+ + phosphate + UDP-N-acetylmuramoyl-L-alanyl-D-glutamate  (cytosol)
   Genes: CN23_RS06120
   MetaNetX MNXR5205

49. UDP-N-acetylmuramoyl-L-alanyl-D-glutamyl-meso-2,6-diaminopimelate synthetase, EC 6.3.2.13
   meso-2,6-Diaminoheptanedioate + ATP + UDP-N-acetylmuramoyl-L-alanyl-D-glutamate → ADP + H+ + phosphate + UDP-N-acetylmuramoyl-L-alanyl-D-gamma-glutamyl-meso-2,6-diaminopimelate  (cytosol)
   MetaNetX MNXR5186

50. UDP-N-acetylmuramoyl-L-alanyl-D-glutamyl-meso-2,6-diaminopimeloyl-D-alanyl-D-alanine synthetase, EC 6.3.2.15
   D-Alanyl-D-alanine + ATP + UDP-N-acetylmuramoyl-L-alanyl-D-gamma-glutamyl-meso-2,6-diaminopimelate → ADP + H+ + phosphate + UDP-N-acetylmuramoyl-L-alanyl-D-glutamyl-meso-2,6-diaminopimeloyl-D-alanyl-D-alanine  (cytosol)
   MetaNetX MNXR5251

51. Undecaprenyl diphosphate synthase, EC 2.5.1.31
   Farnesyl diphosphate + 8 Isopentenyl diphosphate → 8 Diphosphate + Undecaprenyl diphosphate  (cytosol)
   Genes: CN23_RS04385
   MetaNetX MNXR55990

52. URFGTT, EC 2.1.1.-
   2-Octaprenyl-6-methoxy-1,4-benzoquinone + S-Adenosyl-L-methionine → 2-Octaprenyl-3-methyl-6-methoxy-1,4-benzoquinone + S-Adenosyl-L-homocysteine + H+  (cytosol)
   Genes: 760770.3.1499_13.peg
   MetaNetX MNXR56039

Subsystem: Cell wall biosynthesis